One subsystem of output_orthofinder_from_HS (PaulineGHG/aucomana), a genome-scale metabolic model of an organism or community that the file does not name: 3 reactions and 3 genes.

reaction | equation | compartment | EC | gene rule | PMID
dihydrofolate reductase | a 7,8-dihydrofolate + NADPH + H+ -> a tetrahydrofolate + NADP+ | cytosol | - | SF0045 | -
serine hydroxymethyltransferase | L-serine + a tetrahydrofolate <-> a 5,10-methylenetetrahydrofolate + glycine + H2O | cytosol | - | SF2598 | -
thymidylate synthase | a 5,10-methylenetetrahydrofolate + dUMP -> dTMP + a 7,8-dihydrofolate | cytosol | - | SF2837 | -

Subsystem: dTMP de novo biosynthesis (mitochondrial)